Amino acids and related molecules in Fusobacterium nucleatum subsp animalis 7 1
Subsystem of EMBL GEMs Fusobacterium nucleatum subsp animalis 7 1, a genome-scale metabolic model of Fusobacterium nucleatum subsp animalis 7 1. It holds 3 reactions and 2 genes.
The model file names no subsystems; reactions are grouped by the subsystem or pathway that their identifiers have in BiGG, VMH, KEGG or MetaCyc, so a group may be only a fragment of its pathway.

- H2O + 4-Imidazolone-5-propanoate → N-Formimidoyl-L-glutamate in the cytosol. Imidazolonepropionase (EC 3.5.2, 3.5.2.7), encoded by WP_008700287.1.
- Reduced thioredoxin + L methionine R oxide → H2O + L-Methionine + Oxidized thioredoxin in the cytosol. L methionine R oxide reductase  trdrd, encoded by WP_008702484.1.
- Hydrogen peroxide + L-Methionine → H2O + L methionine R oxide in the cytosol. L methionine R oxide  H2O2, encoded by WP_008702484.1.